One subsystem of 1055527.3 (emmamglass/PATHGENN), a genome-scale metabolic model of Helicobacter pylori ELS37: 3 reactions and 4 genes.
The model file names no subsystems; reactions are grouped by the subsystem or pathway that their identifiers have in BiGG, VMH, KEGG or MetaCyc, so a group may be only a fragment of its pathway.
Identifiers like rxy:Rxyl_0854 are KEGG genes, often of other species, which seem to stand in for this genome's matching genes.

1. Phosphatidylglycerol:Membrane-Derived-Oligosaccharide-D-Glucose Glycerophosphotransferase, EC 2.7.8.20
   Diglucosyl-diacylglycerol + Phosphatidylglycerol <=> Glycerophosphoglycoglycerolipid + 1,2-Diacyl-sn-glycerol  (cytosol)
   Genes: rxy:Rxyl_0854 or mhw:ACT01_07725

2. UDPglucose:1,2-diacylglycerol 3-D-glucosyltransferase, EC 2.4.1.157, 2.4.1.336
   UDP-glucose + 1,2-Diacyl-sn-glycerol <=> Glcbeta1->3acyl2Gro + UDP  (cytosol)
   Genes: mpz:Marpi_0366

3. ATP:1,2-diacylglycerol 3-phosphotransferase, EC 2.7.1.107
   ATP + 1,2-Diacyl-sn-glycerol <=> ADP + H+ + 1,2-diacyl-sn-glycerol 3-phosphate  (cytosol)
   Genes: hpe:HPELS_03030

Genes: mpz:Marpi_0366, hpe:HPELS_03030, rxy:Rxyl_0854, mhw:ACT01_07725

Subsystem: Glycerolipid metabolism